One subsystem of Lactococcus lactis genome-scale model (opencobra/cobratoolbox), a genome-scale metabolic model of Lactococcus lactis: 24 reactions.

1. pgmB
   beta-D-glucose 1-phosphate <=> beta-D-glucose 6-phosphate  (cytoplasm)

2. xylM
   D-xylose <=> beta-D-xylose  (cytoplasm)

3. xylM
   L-arabinose <=> beta-L-arabinose  (cytoplasm)

4. xylM
   lactose <=> beta-lactose  (cytoplasm)

5. xylM
   maltose <=> beta-maltose  (cytoplasm)

6. bglA
   6-phospho-beta-D-glucoside-(1,4)-D-glucose + H2O => D-glucose + D-glucose 6-phosphate  (cytoplasm)

7. glk
   ATP + D-glucose => ADP + D-glucose 6-phosphate  (cytoplasm)

8. pgiA
   D-glucose 6-phosphate <=> D-fructose 6-phosphate  (cytoplasm)

9. pfk
   ATP + D-fructose 6-phosphate => ADP + D-fructose 1,6-bisphosphate  (cytoplasm)

10. fbp
   D-fructose 1,6-bisphosphate + H2O => D-fructose 6-phosphate + phosphate  (cytoplasm)

11. fbaA
   D-fructose 1,6-bisphosphate <=> D-glyceraldehyde 3-phosphate + glycerone phosphate  (cytoplasm)

12. tpiA
   glycerone phosphate <=> D-glyceraldehyde 3-phosphate  (cytoplasm)

13. gapA
   D-glyceraldehyde 3-phosphate + NAD(+) + phosphate <=> 3-phospho-D-glyceroyl phosphate + H(+) + NADH  (cytoplasm)

14. gapB
   D-glyceraldehyde 3-phosphate + NAD(+) + phosphate <=> 3-phospho-D-glyceroyl phosphate + H(+) + NADH  (cytoplasm)

15. pgk
   3-phospho-D-glyceroyl phosphate + ADP <=> 3-phospho-D-glycerate + ATP  (cytoplasm)

16. pmg
   3-phospho-D-glycerate <=> 2-phospho-D-glycerate  (cytoplasm)

17. yjhF
   3-phospho-D-glycerate <=> 2-phospho-D-glycerate  (cytoplasm)

18. yrjI
   3-phospho-D-glycerate <=> 2-phospho-D-glycerate  (cytoplasm)

19. enoA
   2-phospho-D-glycerate <=> H2O + phosphoenolpyruvate  (cytoplasm)

20. enoB
   2-phospho-D-glycerate <=> H2O + phosphoenolpyruvate  (cytoplasm)

21. pyk
   ADP + phosphoenolpyruvate => ATP + pyruvate  (cytoplasm)

22. xylM
   D-glucose <=> beta-D-glucose  (cytoplasm)

23. bglA
   H2O + salicin 6-phosphate => 2-(hydroxymethyl)phenol + beta-D-glucose 6-phosphate  (cytoplasm)

24. bglA
   arbutin 6-phosphate + H2O => beta-D-glucose 6-phosphate + hydroquinone  (cytoplasm)

Subsystem: Glycolysis-Gluconeogenesis